A KEGG organism pathway
Organism: Thermosynechococcus sp. TA-1 (Prokaryotes > Bacteria > Cyanobacteriota > Thermosynechococcus)
The steps and any description are KEGG's general ones. This genome's genes are matched to them by orthology.
Only part of this genome's gene assignments is listed here.

## Reactions
- Hexadecanoic acid <=> Palmitoyl-CoA. ATP + Hexadecanoic acid + CoA <=> AMP + Palmitoyl-CoA + Diphosphate (R01280, EC 6.2.1.3). Catalysed by long-chain-fatty-acid---CoA ligase: JW907_02980.
- Primary alcohol <=> Aldehyde. Primary alcohol + NAD+ <=> Aldehyde + NADH + H+ (R00623, EC 1.1.1.1). Catalysed by acetaldehyde dehydrogenase / alcohol dehydrogenase: adhE (JW907_03250).

The pathway described above: Fatty acid degradation - Thermosynechococcus sp. TA-1
KEGG pathway they00071
Class: Metabolism > Lipid metabolism

## Modules complete in this genome
- beta-Oxidation, acyl-CoA synthesis (M00086)
